A KEGG organism pathway
Organism: Cardinium endosymbiont of Oedothorax gibbosus (Prokaryotes > Bacteria > Bacteroidota > Cardinium)
Derived from the reference map by orthology, which does not show that the pathway is active here.
Only part of this genome's gene assignments is listed here. (part 1 of 2)

Reaction sequence 1
Step 1: Acetyl-[acyl-carrier protein] + Malonyl-[acyl-carrier protein] <=> Acetoacetyl-[acp]. Acetyl-[acyl-carrier protein] + Malonyl-[acyl-carrier protein] <=> Acetoacetyl-[acp] + CO2 + Acyl-carrier protein (R04355, EC 2.3.1.179). Catalysed by 3-oxoacyl-[acyl-carrier-protein] synthase II: fabF (CAOE_0778).
Step 2: Acetoacetyl-[acp] <=> (3R)-3-Hydroxybutanoyl-[acyl-carrier protein]. (3R)-3-Hydroxybutanoyl-[acyl-carrier protein] + NADP+ <=> Acetoacetyl-[acp] + NADPH + H+ (R04533, EC 1.1.1.100). Catalysed by 3-oxoacyl-[acyl-carrier protein] reductase: fabG (CAOE_0178).
Step 3: (3R)-3-Hydroxybutanoyl-[acyl-carrier protein] <=> But-2-enoyl-[acyl-carrier protein]. (3R)-3-Hydroxybutanoyl-[acyl-carrier protein] <=> But-2-enoyl-[acyl-carrier protein] + H2O (R04428, EC 4.2.1.59). Catalysed by 3-hydroxyacyl-[acyl-carrier-protein] dehydratase: fabZ (CAOE_0218B); UDP-3-O-[3-hydroxymyristoyl] N-acetylglucosamine deacetylase / 3-hydroxyacyl-[acyl-carrier-protein] dehydratase: lpxC_fabZ (CAOE_0218A).
Step 4: But-2-enoyl-[acyl-carrier protein] <=> Butyryl-[acp]. Butyryl-[acp] + NAD+ <=> But-2-enoyl-[acyl-carrier protein] + NADH + H+ (R04429, EC 1.3.1.9). Catalysed by enoyl-[acyl-carrier protein] reductase / trans-2-enoyl-CoA reductase (NAD+): fabV (CAOE_0632).
Step 5: Butyryl-[acp] + Malonyl-[acyl-carrier protein] <=> 3-Oxohexanoyl-[acp]. Butyryl-[acp] + Malonyl-[acyl-carrier protein] <=> 3-Oxohexanoyl-[acp] + CO2 + Acyl-carrier protein (R04952, EC 2.3.1.179). Catalysed by 3-oxoacyl-[acyl-carrier-protein] synthase II: fabF.
Step 6: 3-Oxohexanoyl-[acp] <=> (3R)-3-Hydroxyhexanoyl-[acyl-carrier protein]. (3R)-3-Hydroxyhexanoyl-[acyl-carrier protein] + NADP+ <=> 3-Oxohexanoyl-[acp] + NADPH + H+ (R04953, EC 1.1.1.100). Catalysed by 3-oxoacyl-[acyl-carrier protein] reductase: fabG.
Step 7: (3R)-3-Hydroxyhexanoyl-[acyl-carrier protein] <=> trans-Hex-2-enoyl-[acp]. (3R)-3-Hydroxyhexanoyl-[acyl-carrier protein] <=> trans-Hex-2-enoyl-[acp] + H2O (R04954, EC 4.2.1.59). Catalysed by 3-hydroxyacyl-[acyl-carrier-protein] dehydratase: fabZ; UDP-3-O-[3-hydroxymyristoyl] N-acetylglucosamine deacetylase / 3-hydroxyacyl-[acyl-carrier-protein] dehydratase: lpxC_fabZ.
Step 8: trans-Hex-2-enoyl-[acp] <=> Hexanoyl-[acp]. Hexanoyl-[acp] + NAD+ <=> trans-Hex-2-enoyl-[acp] + NADH + H+ (R04955, EC 1.3.1.9). Catalysed by enoyl-[acyl-carrier protein] reductase / trans-2-enoyl-CoA reductase (NAD+): fabV.
Step 9: Hexanoyl-[acp] + Malonyl-[acyl-carrier protein] <=> 3-Oxooctanoyl-[acp]. Hexanoyl-[acp] + Malonyl-[acyl-carrier protein] <=> 3-Oxooctanoyl-[acp] + CO2 + Acyl-carrier protein (R04957, EC 2.3.1.179). Catalysed by 3-oxoacyl-[acyl-carrier-protein] synthase II: fabF.
Step 10: 3-Oxooctanoyl-[acp] <=> (3R)-3-Hydroxyoctanoyl-[acyl-carrier protein]. (3R)-3-Hydroxyoctanoyl-[acyl-carrier protein] + NADP+ <=> 3-Oxooctanoyl-[acp] + NADPH + H+ (R04536, EC 1.1.1.100). Catalysed by 3-oxoacyl-[acyl-carrier protein] reductase: fabG.
Step 11: (3R)-3-Hydroxyoctanoyl-[acyl-carrier protein] <=> trans-Oct-2-enoyl-[acp]. (3R)-3-Hydroxyoctanoyl-[acyl-carrier protein] <=> trans-Oct-2-enoyl-[acp] + H2O (R04537, EC 4.2.1.59). Catalysed by 3-hydroxyacyl-[acyl-carrier-protein] dehydratase: fabZ; UDP-3-O-[3-hydroxymyristoyl] N-acetylglucosamine deacetylase / 3-hydroxyacyl-[acyl-carrier-protein] dehydratase: lpxC_fabZ.
Step 12: trans-Oct-2-enoyl-[acp] <=> Octanoyl-[acp]. Octanoyl-[acp] + NAD+ <=> trans-Oct-2-enoyl-[acp] + NADH + H+ (R04958, EC 1.3.1.9). Catalysed by enoyl-[acyl-carrier protein] reductase / trans-2-enoyl-CoA reductase (NAD+): fabV.
Step 13: Octanoyl-[acp] + Malonyl-[acyl-carrier protein] <=> 3-Oxodecanoyl-[acp]. Octanoyl-[acp] + Malonyl-[acyl-carrier protein] <=> 3-Oxodecanoyl-[acp] + CO2 + Acyl-carrier protein (R04960, EC 2.3.1.179). Catalysed by 3-oxoacyl-[acyl-carrier-protein] synthase II: fabF.
Step 14: 3-Oxodecanoyl-[acp] <=> (3R)-3-Hydroxydecanoyl-[acyl-carrier protein]. (3R)-3-Hydroxydecanoyl-[acyl-carrier protein] + NADP+ <=> 3-Oxodecanoyl-[acp] + NADPH (R04534, EC 1.1.1.100). Catalysed by 3-oxoacyl-[acyl-carrier protein] reductase: fabG.
Step 15: (3R)-3-Hydroxydecanoyl-[acyl-carrier protein] <=> trans-Dec-2-enoyl-[acp]. (3R)-3-Hydroxydecanoyl-[acyl-carrier protein] <=> trans-Dec-2-enoyl-[acp] + H2O (R04535, EC 4.2.1.59). Catalysed by 3-hydroxyacyl-[acyl-carrier-protein] dehydratase: fabZ; UDP-3-O-[3-hydroxymyristoyl] N-acetylglucosamine deacetylase / 3-hydroxyacyl-[acyl-carrier-protein] dehydratase: lpxC_fabZ.
Step 16: trans-Dec-2-enoyl-[acp] <=> Decanoyl-[acp]. Decanoyl-[acp] + NAD+ <=> trans-Dec-2-enoyl-[acp] + NADH + H+ (R04961, EC 1.3.1.9). Catalysed by enoyl-[acyl-carrier protein] reductase / trans-2-enoyl-CoA reductase (NAD+): fabV.
Step 17: Decanoyl-[acp] + Malonyl-[acyl-carrier protein] <=> 3-Oxododecanoyl-[acp]. Decanoyl-[acp] + Malonyl-[acyl-carrier protein] <=> 3-Oxododecanoyl-[acp] + CO2 + Acyl-carrier protein (R04963, EC 2.3.1.179). Catalysed by 3-oxoacyl-[acyl-carrier-protein] synthase II: fabF.
Step 18: 3-Oxododecanoyl-[acp] <=> (3R)-3-Hydroxydodecanoyl-[acyl-carrier protein]. (3R)-3-Hydroxydodecanoyl-[acyl-carrier protein] + NADP+ <=> 3-Oxododecanoyl-[acp] + NADPH + H+ (R04964, EC 1.1.1.100). Catalysed by 3-oxoacyl-[acyl-carrier protein] reductase: fabG.
Step 19: (3R)-3-Hydroxydodecanoyl-[acyl-carrier protein] <=> trans-Dodec-2-enoyl-[acp]. (3R)-3-Hydroxydodecanoyl-[acyl-carrier protein] <=> trans-Dodec-2-enoyl-[acp] + H2O (R04965, EC 4.2.1.59). Catalysed by 3-hydroxyacyl-[acyl-carrier-protein] dehydratase: fabZ; UDP-3-O-[3-hydroxymyristoyl] N-acetylglucosamine deacetylase / 3-hydroxyacyl-[acyl-carrier-protein] dehydratase: lpxC_fabZ.
Step 20: trans-Dodec-2-enoyl-[acp] <=> Dodecanoyl-[acyl-carrier protein]. Dodecanoyl-[acyl-carrier protein] + NAD+ <=> trans-Dodec-2-enoyl-[acp] + NADH + H+ (R04724, EC 1.3.1.9). Catalysed by enoyl-[acyl-carrier protein] reductase / trans-2-enoyl-CoA reductase (NAD+): fabV.
Step 21: Dodecanoyl-[acyl-carrier protein] + Malonyl-[acyl-carrier protein] <=> 3-Oxotetradecanoyl-[acp]. Dodecanoyl-[acyl-carrier protein] + Malonyl-[acyl-carrier protein] <=> 3-Oxotetradecanoyl-[acp] + CO2 + Acyl-carrier protein (R04726, EC 2.3.1.179). Catalysed by 3-oxoacyl-[acyl-carrier-protein] synthase II: fabF.
Step 22: 3-Oxotetradecanoyl-[acp] <=> (3R)-3-Hydroxytetradecanoyl-[acyl-carrier protein]. (3R)-3-Hydroxytetradecanoyl-[acyl-carrier protein] + NADP+ <=> 3-Oxotetradecanoyl-[acp] + NADPH + H+ (R04566, EC 1.1.1.100). Catalysed by 3-oxoacyl-[acyl-carrier protein] reductase: fabG.
Step 23: (3R)-3-Hydroxytetradecanoyl-[acyl-carrier protein] <=> trans-Tetradec-2-enoyl-[acp]. (3R)-3-Hydroxytetradecanoyl-[acyl-carrier protein] <=> trans-Tetradec-2-enoyl-[acp] + H2O (R04568, EC 4.2.1.59). Catalysed by 3-hydroxyacyl-[acyl-carrier-protein] dehydratase: fabZ; UDP-3-O-[3-hydroxymyristoyl] N-acetylglucosamine deacetylase / 3-hydroxyacyl-[acyl-carrier-protein] dehydratase: lpxC_fabZ.
Step 24: trans-Tetradec-2-enoyl-[acp] <=> Tetradecanoyl-[acp]. Tetradecanoyl-[acp] + NAD+ <=> trans-Tetradec-2-enoyl-[acp] + NADH + H+ (R04966, EC 1.3.1.9). Catalysed by enoyl-[acyl-carrier protein] reductase / trans-2-enoyl-CoA reductase (NAD+): fabV.
Step 25: Tetradecanoyl-[acp] + Malonyl-[acyl-carrier protein] <=> 3-Oxohexadecanoyl-[acp]. Tetradecanoyl-[acp] + Malonyl-[acyl-carrier protein] <=> 3-Oxohexadecanoyl-[acp] + CO2 + Acyl-carrier protein (R04968, EC 2.3.1.179). Catalysed by 3-oxoacyl-[acyl-carrier-protein] synthase II: fabF.
Step 26: 3-Oxohexadecanoyl-[acp] <=> (3R)-3-Hydroxypalmitoyl-[acyl-carrier protein]. (3R)-3-Hydroxypalmitoyl-[acyl-carrier protein] + NADP+ <=> 3-Oxohexadecanoyl-[acp] + NADPH + H+ (R04543, EC 1.1.1.100). Catalysed by 3-oxoacyl-[acyl-carrier protein] reductase: fabG.
Step 27: (3R)-3-Hydroxypalmitoyl-[acyl-carrier protein] <=> trans-Hexadec-2-enoyl-[acp]. (3R)-3-Hydroxypalmitoyl-[acyl-carrier protein] <=> trans-Hexadec-2-enoyl-[acp] + H2O (R04544, EC 4.2.1.59). Catalysed by 3-hydroxyacyl-[acyl-carrier-protein] dehydratase: fabZ; UDP-3-O-[3-hydroxymyristoyl] N-acetylglucosamine deacetylase / 3-hydroxyacyl-[acyl-carrier-protein] dehydratase: lpxC_fabZ.
Step 28: trans-Hexadec-2-enoyl-[acp] <=> Hexadecanoyl-[acp]. Hexadecanoyl-[acp] + NAD+ <=> trans-Hexadec-2-enoyl-[acp] + NADH + H+ (R04969, EC 1.3.1.9). Catalysed by enoyl-[acyl-carrier protein] reductase / trans-2-enoyl-CoA reductase (NAD+): fabV.

Reaction sequence 2
Step 1: ADP <=> dADP. dADP + Thioredoxin disulfide + H2O <=> Thioredoxin + ADP (R02017, EC 1.17.4.1). Catalysed by ribonucleoside-diphosphate reductase alpha chain: nrdA (CAOE_0749); ribonucleoside-diphosphate reductase beta chain: nrdB (CAOE_0747).
Step 2: dADP <=> dATP. ATP + dADP <=> ADP + dATP (R01137, EC 2.7.4.6). Catalysed by nucleoside-diphosphate kinase: ndk (CAOE_0002).
Step 3: New starting compound: GDP <=> dGDP. dGDP + Thioredoxin disulfide + H2O <=> GDP + Thioredoxin (R02019, EC 1.17.4.1). Catalysed by ribonucleoside-diphosphate reductase alpha chain: nrdA; ribonucleoside-diphosphate reductase beta chain: nrdB.
Step 4: dGDP <=> dGTP. ATP + dGDP <=> ADP + dGTP (R01857, EC 2.7.4.6). Catalysed by nucleoside-diphosphate kinase: ndk.
Step 5: New starting compound: CDP <=> dCDP. dCDP + Thioredoxin disulfide + H2O <=> Thioredoxin + CDP (R02024, EC 1.17.4.1). Catalysed by ribonucleoside-diphosphate reductase alpha chain: nrdA; ribonucleoside-diphosphate reductase beta chain: nrdB.
Step 6: dCDP <=> dCTP. ATP + dCDP <=> ADP + dCTP (R02326, EC 2.7.4.6). Catalysed by nucleoside-diphosphate kinase: ndk.
Step 7: New starting compound: UDP <=> dUDP. dUDP + Thioredoxin disulfide + H2O <=> Thioredoxin + UDP (R02018, EC 1.17.4.1). Catalysed by ribonucleoside-diphosphate reductase alpha chain: nrdA; ribonucleoside-diphosphate reductase beta chain: nrdB.
Step 8: dUDP <=> dUTP. ATP + dUDP <=> ADP + dUTP (R02331, EC 2.7.4.6). Catalysed by nucleoside-diphosphate kinase: ndk.

Reaction sequence 3 (genes listed for only part of it)
Step 1: Acetyl-CoA <=> Malonyl-CoA. ATP + Acetyl-CoA + HCO3- <=> ADP + Orthophosphate + Malonyl-CoA (R00742, EC 6.4.1.2). Catalysed by acetyl-CoA carboxylase, biotin carboxylase subunit: accC (CAOE_0546); acetyl-CoA carboxylase carboxyl transferase subunit alpha: accA (CAOE_0810); acetyl-CoA carboxylase carboxyl transferase subunit beta: accD (CAOE_0415); acetyl-CoA carboxylase biotin carboxyl carrier protein: accB (CAOE_0788).
Step 2: Malonyl-CoA <=> Malonyl-[acyl-carrier protein]. Malonyl-CoA + Acyl-carrier protein <=> CoA + Malonyl-[acyl-carrier protein] (R01626, EC 2.3.1.39). Catalysed by [acyl-carrier-protein] S-malonyltransferase: fabD (CAOE_0179).
Step 3: From the substrate of step 1: Acetyl-CoA <=> Acetyl-[acyl-carrier protein]. Reaction R01624.
Step 4: Acetyl-[acyl-carrier protein] + Malonyl-[acyl-carrier protein] <=> Acetoacetyl-[acp]. Reaction R04355 (fabF), as in step 1 of reaction sequence 1.
- Alternative to steps 3-4: Acetyl-CoA + Malonyl-[acyl-carrier protein] <=> Acetoacetyl-[acp]. Acetyl-CoA + Malonyl-[acyl-carrier protein] <=> Acetoacetyl-[acp] + CoA + CO2 (R10707, EC 2.3.1.180). Catalysed by 3-oxoacyl-[acyl-carrier-protein] synthase III: fabH (CAOE_0790).

Reaction sequence 4
Step 1: Octanoyl-[acp] <=> [Lipoyl-carrier protein E2]-N6-octanoyl-L-lysine. Octanoyl-[acp] + Lipoyl-carrier protein E2 <=> [Lipoyl-carrier protein E2]-N6-octanoyl-L-lysine + Acyl-carrier protein (R12427, EC 2.3.1.181). Catalysed by lipoyl(octanoyl) transferase: lipB (CAOE_0005).
Step 2: [Lipoyl-carrier protein E2]-N6-octanoyl-L-lysine <=> Enzyme N6-(dihydrolipoyl)lysine. [Lipoyl-carrier protein E2]-N6-octanoyl-L-lysine + [Fe-S] cluster scaffold protein carrying a [4Fe-4S]2+ cluster + 2 S-Adenosyl-L-methionine + 2 Reduced [2Fe-2S] ferredoxin + 8 H+ <=> Enzyme N6-(dihydrolipoyl)lysine + [Fe-S] cluster scaffold protein + 2 Hydrogen sulfide + 4 Fe2+ + 2 L-Methionine + 2 5'-Deoxyadenosine + 2 Oxidized [2Fe-2S] ferredoxin (R12423, EC 2.8.1.8). Catalysed by lipoyl synthase: lipA (CAOE_0945).
Step 3: From the substrate of step 1: Octanoyl-[acp] <=> [Glycine cleavage system H]-N6-octanoyl-L-lysine. Octanoyl-[acp] + Glycine cleavage system H <=> [Glycine cleavage system H]-N6-octanoyl-L-lysine + Acyl-carrier protein (R12428, EC 2.3.1.181). Catalysed by lipoyl(octanoyl) transferase: lipB.
Step 4: [Glycine cleavage system H]-N6-octanoyl-L-lysine <=> Dihydrolipoylprotein. [Glycine cleavage system H]-N6-octanoyl-L-lysine + [Fe-S] cluster scaffold protein carrying a [4Fe-4S]2+ cluster + 2 S-Adenosyl-L-methionine + 2 Reduced [2Fe-2S] ferredoxin + 8 H+ <=> Dihydrolipoylprotein + [Fe-S] cluster scaffold protein + 2 Hydrogen sulfide + 4 Fe2+ + 2 L-Methionine + 2 5'-Deoxyadenosine + 2 Oxidized [2Fe-2S] ferredoxin (R12424, EC 2.8.1.8). Catalysed by lipoyl synthase: lipA.

Reaction sequence 5
Step 1: Phosphatidate <=> CDP-diacylglycerol. CTP + Phosphatidate <=> Diphosphate + CDP-diacylglycerol (R01799, EC 2.7.7.41). Catalysed by phosphatidate cytidylyltransferase: CAOE_0129.
Step 2: CDP-diacylglycerol <=> Phosphatidylserine. CDP-diacylglycerol + L-Serine <=> CMP + Phosphatidylserine (R01800, EC 2.7.8.8). Catalysed by CDP-diacylglycerol---serine O-phosphatidyltransferase: CAOE_0627.
Step 3: Phosphatidylserine <=> Phosphatidylethanolamine. Phosphatidylserine <=> Phosphatidylethanolamine + CO2 (R02055, EC 4.1.1.65). Catalysed by phosphatidylserine decarboxylase: psd (CAOE_0128).

Reaction sequence 6 (genes listed for only part of it)
Step 1: UDP-N-acetyl-alpha-D-glucosamine <=> UDP-3-O-(3-hydroxytetradecanoyl)-N-acetylglucosamine. (3R)-3-Hydroxytetradecanoyl-[acyl-carrier protein] + UDP-N-acetyl-alpha-D-glucosamine <=> Acyl-carrier protein + UDP-3-O-(3-hydroxytetradecanoyl)-N-acetylglucosamine (R04567, EC 2.3.1.129). Catalysed by UDP-N-acetylglucosamine acyltransferase: lpxA (CAOE_0217).
Step 2: UDP-3-O-(3-hydroxytetradecanoyl)-N-acetylglucosamine <=> UDP-3-O-(3-hydroxytetradecanoyl)-D-glucosamine. UDP-3-O-(3-hydroxytetradecanoyl)-N-acetylglucosamine + H2O <=> UDP-3-O-(3-hydroxytetradecanoyl)-D-glucosamine + Acetate (R04587, EC 3.5.1.108). Catalysed by UDP-3-O-[3-hydroxymyristoyl] N-acetylglucosamine deacetylase / 3-hydroxyacyl-[acyl-carrier-protein] dehydratase: lpxC_fabZ.
Step 3: UDP-3-O-(3-hydroxytetradecanoyl)-D-glucosamine <=> UDP-2,3-bis(3-hydroxytetradecanoyl)glucosamine. UDP-3-O-(3-hydroxytetradecanoyl)-D-glucosamine + (3R)-3-Hydroxytetradecanoyl-[acyl-carrier protein] <=> UDP-2,3-bis(3-hydroxytetradecanoyl)glucosamine + Acyl-carrier protein (R04550, EC 2.3.1.191). Catalysed by UDP-3-O-[3-hydroxymyristoyl] glucosamine N-acyltransferase: lpxD (CAOE_0220).
Step 4: UDP-2,3-bis(3-hydroxytetradecanoyl)glucosamine <=> Lipid X. UDP-2,3-bis(3-hydroxytetradecanoyl)glucosamine + H2O <=> UMP + Lipid X (R04549, EC 3.6.1.54). Catalysed by UDP-2,3-diacylglucosamine hydrolase: lpxH (CAOE_0267).
Step 5: UDP-2,3-bis(3-hydroxytetradecanoyl)glucosamine + Lipid X <=> Lipid A disaccharide. UDP-2,3-bis(3-hydroxytetradecanoyl)glucosamine + Lipid X <=> UDP + Lipid A disaccharide (R04606, EC 2.4.1.182). Catalysed by lipid-A-disaccharide synthase: lpxB (CAOE_0132).
Step 6: Lipid A disaccharide <=> 2,3,2'3'-Tetrakis(3-hydroxytetradecanoyl)-D-glucosaminyl-1,6-beta-D-glucosamine 1,4'-bisphosphate. ATP + Lipid A disaccharide <=> ADP + 2,3,2'3'-Tetrakis(3-hydroxytetradecanoyl)-D-glucosaminyl-1,6-beta-D-glucosamine 1,4'-bisphosphate (R04657, EC 2.7.1.130). Catalysed by tetraacyldisaccharide 4'-kinase: lpxK (CAOE_0054).
Step 7: 2,3,2'3'-Tetrakis(3-hydroxytetradecanoyl)-D-glucosaminyl-1,6-beta-D-glucosamine 1,4'-bisphosphate <=> 3-Deoxy-D-manno-octulosonyl-lipid IV(A). Reaction R04658.
Step 8: 3-Deoxy-D-manno-octulosonyl-lipid IV(A) <=> KDO2-lipid IVA. Reaction R05074.
Step 9: KDO2-lipid IVA <=> Lauroyl-KDO2-lipid IV(A). Reaction R05146.
Step 10: Lauroyl-KDO2-lipid IV(A) <=> KDO2-lipid A. Reaction R05075.

Reaction sequence 7 (genes listed for only part of it)
Step 1: Malonyl-[acyl-carrier protein] <=> Malonyl-[acp] methyl ester. Reaction R09543.
Step 2: Malonyl-[acp] methyl ester <=> 3-Ketoglutaryl-[acp] methyl ester. Malonyl-[acp] methyl ester + Malonyl-[acyl-carrier protein] <=> 3-Ketoglutaryl-[acp] methyl ester + CO2 + Acyl-carrier protein (R10115, EC 2.3.1.179). Catalysed by 3-oxoacyl-[acyl-carrier-protein] synthase II: fabF.
Step 3: 3-Ketoglutaryl-[acp] methyl ester <=> 3-Hydroxyglutaryl-[acp] methyl ester. 3-Ketoglutaryl-[acp] methyl ester + NADPH + H+ <=> 3-Hydroxyglutaryl-[acp] methyl ester + NADP+ (R10116, EC 1.1.1.100). Catalysed by 3-oxoacyl-[acyl-carrier protein] reductase: fabG.
Step 4: 3-Hydroxyglutaryl-[acp] methyl ester <=> Enoylglutaryl-[acp] methyl ester. 3-Hydroxyglutaryl-[acp] methyl ester <=> Enoylglutaryl-[acp] methyl ester + H2O (R10117, EC 4.2.1.59). Catalysed by 3-hydroxyacyl-[acyl-carrier-protein] dehydratase: fabZ.
Step 5: Enoylglutaryl-[acp] methyl ester <=> Glutaryl-[acp] methyl ester. Reaction R10118.
Step 6: Glutaryl-[acp] methyl ester <=> 3-Ketopimeloyl-[acp] methyl ester. Glutaryl-[acp] methyl ester + Malonyl-[acyl-carrier protein] <=> 3-Ketopimeloyl-[acp] methyl ester + CO2 + Acyl-carrier protein (R10119, EC 2.3.1.179). Catalysed by 3-oxoacyl-[acyl-carrier-protein] synthase II: fabF.
Step 7: 3-Ketopimeloyl-[acp] methyl ester <=> 3-Hydroxypimeloyl-[acp] methyl ester. 3-Ketopimeloyl-[acp] methyl ester + NADPH + H+ <=> 3-Hydroxypimeloyl-[acp] methyl ester + NADP+ (R10120, EC 1.1.1.100). Catalysed by 3-oxoacyl-[acyl-carrier protein] reductase: fabG.
Step 8: 3-Hydroxypimeloyl-[acp] methyl ester <=> Enoylpimeloyl-[acp] methyl ester. 3-Hydroxypimeloyl-[acp] methyl ester <=> Enoylpimeloyl-[acp] methyl ester + H2O (R10121, EC 4.2.1.59). Catalysed by 3-hydroxyacyl-[acyl-carrier-protein] dehydratase: fabZ.
Step 9: Enoylpimeloyl-[acp] methyl ester <=> Pimeloyl-[acyl-carrier protein] methyl ester. Reaction R10122.
Step 10: Pimeloyl-[acyl-carrier protein] methyl ester <=> Pimeloyl-[acyl-carrier protein]. Reaction R09725.

Reaction sequence 8 (genes listed for only part of it)
Step 1: UDP <=> dUDP. Reaction R02018 (nrdA, nrdB), as in step 7 of reaction sequence 2.
Step 2: dUDP <=> dUTP. Reaction R02331 (ndk), as in step 8 of reaction sequence 2.
Step 3: dUTP <=> dUMP. dUTP + H2O <=> dUMP + Diphosphate (R02100, EC 3.6.1.23). Catalysed by dUTP diphosphatase: dut (CAOE_0686).
Step 4: dUMP <=> dTMP. dUMP + 5,10-Methylenetetrahydrofolate <=> Dihydrofolate + dTMP (R02101, EC 2.1.1.45). Catalysed by thymidylate synthase: thyA (CAOE_0071).
Step 5: dTMP <=> dTDP. Reaction R02094.
Step 6: dTDP <=> dTTP. ATP + dTDP <=> ADP + dTTP (R02093, EC 2.7.4.6). Catalysed by nucleoside-diphosphate kinase: ndk.

Reaction sequence 9 (genes listed for only part of it)
Step 1: D-Glucose 1-phosphate <=> dTDP-glucose. Reaction R02328.
Step 2: dTDP-glucose <=> dTDP-4-oxo-6-deoxy-D-glucose. dTDP-glucose <=> dTDP-4-oxo-6-deoxy-D-glucose + H2O (R06513, EC 4.2.1.46). Catalysed by dTDP-glucose 4,6-dehydratase: rffG (CAOE_0329).

Name of this pathway: Metabolic pathways - Cardinium endosymbiont of Oedothorax gibbosus
KEGG pathway ceng01100
Class: Pathway map
